De Novo Triacylglycerol Biosynthesis TG(18:3(6Z,9Z,12Z)/18:3(6Z,9Z,12Z)/22:4(7Z,10Z,13Z,16Z)) (SMP0024603, PW025478)

Organism: Homo sapiens
Category: Metabolic

Summary
A triglyceride (TG, triacylglycerol, TAG, or triacylglyceride) is an ester derived from glycerol and three fatty acids. Triglycerides are the main constituents of body fat in humans and other animals, as well as vegetable fat. They are also present in the blood to enable the bidirectional transference of adipose fat and blood glucose from the liver, and are a major component of human skin oils. (Wikipedia) De novo biosynthesis of triglycerides is also known as the phosphatidic acid pathway, and it is mainly associated with the liver and adipose tissue. All membrane-localized enzymes are coloured dark green in the image. First, dihydroxyacetone phosphate (or glycerone phosphate) from glycolysis is used by the cytosolic enzyme glycerol-3-phosphate dehydrogenase [NAD(+)] to synthesize sn-glycerol 3-phosphate. Second, the mitochondrial outer membrane enzyme glycerol-3-phosphate acyltransferase esterifies an acyl-group to the sn-1 position of sn-glycerol 3-phosphate to form 1-acyl-sn-glycerol 3-phosphate (lysophosphatidic acid or LPA). The next three steps are localized to the endoplasmic reticulum membrane. The enzyme 1-acyl-sn-glycerol-3-phosphate acyltransferase converts LPA into phosphatidic acid (1,2-diacyl-sn-glycerol 3-phosphate) by esterifying an acyl-group to the sn-2 position of the glycerol backbone. Next, magnesium-dependent phosphatidate phosphatase catalyzes the conversion of phosphatidic acid into diacylglycerol. Last, the enzyme diacylglycerol O-acyltransferase synthesizes triacylglycerol from diacylglycerol and a fatty acyl-CoA.

Proteins
Glycerol-3-phosphate acyltransferase 1, mitochondrial (GPAM, Q9HCL2); Glycerol-3-phosphate dehydrogenase [NAD(+)], cytoplasmic (GPD1, P21695); 1-acyl-sn-glycerol-3-phosphate acyltransferase alpha (AGPAT1, Q99943); Diacylglycerol O-acyltransferase 1 (DGAT1, O75907); Phosphatidate phosphatase LPIN1 (LPIN1, Q14693)

Metabolites
Adrenoyl-CoA; Coenzyme A; DG(18:3(6Z,9Z,12Z)/18:3(6Z,9Z,12Z)/0:0); Dihydroxyacetone phosphate; Glycerol 3-phosphate; Hydrogen Ion; LPA(18:3(6Z,9Z,12Z)/0:0); NAD; NADH; PA(18:3(6Z,9Z,12Z)/18:3(6Z,9Z,12Z)); Phosphate; TG(18:3(6Z,9Z,12Z)/18:3(6Z,9Z,12Z)/22:4(7Z,10Z,13Z,16Z)); Water; gamma-Linolenoyl-CoA

Reactions and transport
1. NADH + Dihydroxyacetone phosphate + Hydrogen Ion => NAD + Glycerol 3-phosphate; catalysed by Glycerol-3-phosphate dehydrogenase [NAD(+)], cytoplasmic (GPD1)
2. gamma-Linolenoyl-CoA + Glycerol 3-phosphate => Coenzyme A + LPA(18:3(6Z,9Z,12Z)/0:0); catalysed by Glycerol-3-phosphate acyltransferase 1, mitochondrial (GPAM)
3. LPA(18:3(6Z,9Z,12Z)/0:0) + gamma-Linolenoyl-CoA => Coenzyme A + PA(18:3(6Z,9Z,12Z)/18:3(6Z,9Z,12Z)); catalysed by 1-acyl-sn-glycerol-3-phosphate acyltransferase alpha (AGPAT1)
4. Water + PA(18:3(6Z,9Z,12Z)/18:3(6Z,9Z,12Z)) => DG(18:3(6Z,9Z,12Z)/18:3(6Z,9Z,12Z)/0:0) + Phosphate; catalysed by Phosphatidate phosphatase LPIN1 (LPIN1)
5. DG(18:3(6Z,9Z,12Z)/18:3(6Z,9Z,12Z)/0:0) + Adrenoyl-CoA => Coenzyme A + TG(18:3(6Z,9Z,12Z)/18:3(6Z,9Z,12Z)/22:4(7Z,10Z,13Z,16Z)); catalysed by Diacylglycerol O-acyltransferase 1 (DGAT1)

Linked pathways
Glycolysis via Dihydroxyacetone phosphate

References
PMID 18238778, PMID 21873652, PMID 16214399, PMID 8944226, PMID 24549054, PMID 7772607, PMID 14702039, PMID 17974005